1261061.4 (emmamglass/bacterialvaginosis_interactions): Selenocompound metabolism
Organism: Gardnerella pickettii JCP7719
4 reactions and 10 genes.
The model file names no subsystems; reactions are grouped by the subsystem or pathway that their identifiers have in BiGG, VMH, KEGG or MetaCyc, so a group may be only a fragment of its pathway.
Identifiers like cmr:Cycma_1744 are KEGG genes, often of other species, which seem to stand in for this genome's matching genes.

1. Hydrogen selenide:NADP+ oxidoreductase (rxn32752_c), EC 1.8.1.-, 1.8.1.9
   3 NADPH + Selenite + 4 H+ ⇌ 3 NADP + Selenide + 3 H2O  (cytosol)
   Genes: cmr:Cycma_1744 or psyh:D0S48_18060 or tsm:ASU32_13775 or gvg:HMPREF0421_20118

2. methaneselenol:NADP+ oxidoreductase (rxn16213_c), EC 1.8.1.9
   Methylselenic acid + 2 NADPH + 3 H+ ⇌ Methaneselenol + 2 H2O + 2 NADP  (cytosol)
   Genes: cmr:Cycma_1744 or psyh:D0S48_18060 or tsm:ASU32_13775 or gvg:HMPREF0421_20118

3. ATP:selenate adenylyltransferase (rxn23129_c), EC 2.7.7.4
   Selenate + ATP ⇌ PPi + Adenylylselenate  (cytosol)
   Genes: abq:ABAZ39_06030 or gak:X907_0578 or rpe:RPE_1761 or azt:TSH58p_03810

4. 5-methyltetrahydropteroyltri-L-glutamate:L-selenohomocysteine Se-methyltransferase (rxn16206_c), EC 2.1.1.13, 2.1.1.14
   5-Methyltetrahydropteroyltri-L-glutamate + Selenohomocysteine ⇌ Tetrahydropteroyltri-L-glutamate + Selenomethionine  (cytosol)
   Genes: daa:AKL17_2636 or gvh:HMPREF9231_0819